TCA cycle in an organism or community that the file does not name
Subsystem of complete metabolite info (LewisLabUCSD/celegans_reconciliation), a genome-scale metabolic model of an organism or community that the file does not name. It holds 14 reactions and 23 genes.

1. Fumarate hydratase (FUM_m), EC 4.2.1.2
   (S)-malate [cytosol] <=> H2O [extracellular space] + fumarate [cytosol]
   Genes: fum-1
   Note: proteins: MONOMER909-2779

2. Fumarate hydratase (FUM_c), EC 4.2.1.2
   (S)-malate [cytosol] <=> H2O [cytosol] + fumarate [nucleus]
   Genes: fum-1
   Note: proteins: MONOMER909-2779

3. Succinate--CoA ligase (GDP-forming) (SUCOAS1_m), EC 6.2.1.4
   GTP [extracellular space] + CoA [extracellular space] + succinate [nucleus] <=> phosphate [mitochondrion] + GDP [extracellular space] + succinyl-CoA [cytosol]
   Genes: C05G5.4 and C50F7.4
   Note: proteins: MONOMER909-4752, MONOMER909-4751

4. Succinate--CoA ligase (ADP-forming) (SUCOAS_m), EC 6.2.1.5
   ATP [extracellular space] + CoA [extracellular space] + succinate [nucleus] <=> phosphate [mitochondrion] + H+ [cytosol] + ADP [extracellular space] + succinyl-CoA [cytosol]
   Genes: F47B10.1 and F23H11.3
   Note: proteins: MONOMER909-4754, F23H11.3

5. RXN909_8_m, EC 1.3.5.1
   ubiquinone-9 [cytosol] + succinate [nucleus] => ubiquinol-9 [cytosol] + fumarate [cytosol]
   Genes: sdhb-1 and sdhd-1 and mev-1 and sdha-2 and sdha-1
   Evidence: PMID 12853115, 12919672
   Note: proteins: F42A8.2, F33A8.5, T07C4.7, C34B2.7, C03G5.1

6. RXN909_9_m, EC 1.3.5.1
   ubiquinone-8 [mitochondrion] + succinate [nucleus] => ubiquinol-8 [cytosol] + fumarate [cytosol]
   Genes: sdhb-1 and sdhd-1 and mev-1 and sdha-2 and sdha-1
   Evidence: PMID 12853115, 12919672
   Note: proteins: F42A8.2, F33A8.5, T07C4.7, C34B2.7, C03G5.1

7. Pyruvate carboxylase (PC_m), EC 6.4.1.1
   bicarbonate [cytosol] + ATP [extracellular space] + pyruvate [mitochondrion] => oxaloacetate [extracellular space] + phosphate [mitochondrion] + 2 H+ [cytosol] + ADP [extracellular space]
   Genes: pyc-1
   Note: proteins: D2023.2

8. Isocitrate dehydrogenase (NADP+) (ISOCITDEH_RXN_m), EC 1.1.1.42
   NADP+ [nucleus] + D-threo-isocitrate [cytosol] => 2-oxoglutarate [extracellular space] + CO2 [extracellular space] + NADPH [mitochondrion]
   Genes: idh-2
   Note: proteins: C34F6.8

9. 2-oxoglutarate dehydrogenase complex (AKGDH_m), EC 1.2.1.52, 1.2.4.2, 1.8.1.4
   2-oxoglutarate [extracellular space] + CoA [extracellular space] + NAD+ [cytosol] => CO2 [extracellular space] + NADH [cytosol] + succinyl-CoA [cytosol]
   Genes: ZK836.2 and LLC1.3 and W02F12.5 and T22B11.5
   Note: proteins: ZK836.2, LLC1.3, W02F12.5, T22B11.5

10. Isocitrate dehydrogenase (NADP+) (ISOCITDEH_RXN_c), EC 1.1.1.42
   NADP+ [extracellular space] + D-threo-isocitrate [cytosol] => 2-oxoglutarate [cytosol] + CO2 [extracellular space] + NADPH [cytosol]
   Genes: idh-1
   Evidence: PMID 19442682, 19293945, 18383023
   Note: proteins: F59B8.2

11. ATP-citrate (pro-S-)-lyase (ACITL_c), EC 2.3.3.8
   citrate [cytosol] + ATP [cytosol] + CoA [nucleus] => oxaloacetate [cytosol] + phosphate [cytosol] + H+ [mitochondrion] + ADP [nucleus] + acetyl-CoA [cytosol]
   Genes: (C05G5.4) or (D1005.1) or (D1005.1) or (B0365.1)
   Evidence: PMID 18383023
   Note: proteins: C05G5.4, D1005.1, B0365.1

12. Isocitrate dehydrogenase (NAD+) (ISOCITRATE_DEHYDROGENASE_NAD__RXN_m), EC 1.1.1.41
   NAD+ [cytosol] + D-threo-isocitrate [cytosol] => 2-oxoglutarate [extracellular space] + CO2 [extracellular space] + NADH [cytosol]
   Genes: (C30F12.7) or (idha-1) or (F35G12.2) or (C37E2.1)
   Note: proteins: C30F12.7, F43G9.1, F35G12.2, C37E2.1

13. Isocitrate dehydrogenase (NAD+) (ISOCITRATE_DEHYDROGENASE_NAD__RXN_n), EC 1.1.1.41
   NAD+ [extracellular space] + D-threo-isocitrate [cytosol] => 2-oxoglutarate [mitochondrion] + CO2 [mitochondrion] + NADH [cytosol]
   Genes: idha-1
   Note: proteins: F43G9.1

14. Isocitrate dehydrogenase (NAD+) (ISOCITRATE_DEHYDROGENASE_NAD__RXN_c), EC 1.1.1.41
   NAD+ [cytosol] + D-threo-isocitrate [cytosol] => 2-oxoglutarate [cytosol] + CO2 [extracellular space] + NADH [extracellular space]
   Genes: idha-1
   Note: proteins: F43G9.1